Purine catabolism in Escherichia coli P12b
Subsystem of AGORA2 Escherichia coli P12b, a genome-scale metabolic model of Escherichia coli P12b, version 2.01. It holds 15 reactions and 16 genes.

1. 5aizc decarboxylase, EC 4.1.1.21
   5-amino-1-(5-phospho-D-ribosyl)imidazole-4-carboxylate + proton => 5-amino-1-(5-phospho-D-ribosyl)imidazole + Carbon dioxide  (cytosol)
   Genes: (Escherichia_coli_P12b__.RAST.CDS.568 and Escherichia_coli_P12b__.RAST.CDS.569) or Escherichia_coli_P12b__.RAST.CDS.568 or Escherichia_coli_P12b__.RAST.CDS.569

2. Adenosine Deaminase, EC 3.5.4.4
   Adenosine + Water + proton => Inosine + Ammonium  (cytosol)
   Genes: Escherichia_coli_P12b__.RAST.CDS.1633

3. Purine-Nucleoside Phosphorylase (Inosine), EC 2.4.2.1, 2.4.2.15
   Inosine + hydrogenphosphate <=> Hypoxanthine + alpha-D-Ribose 1-phosphate  (cytosol)
   Genes: Escherichia_coli_P12b__.RAST.CDS.5005 or Escherichia_coli_P12b__.RAST.CDS.2844

4. Purine-Nucleoside Phosphorylase (Deoxyinosine), EC 2.4.2.1, 2.4.2.4
   Deoxyinosine + hydrogenphosphate <=> 2-Deoxy-D-ribose 1-phosphate + Hypoxanthine  (cytosol)
   Genes: Escherichia_coli_P12b__.RAST.CDS.5005 or Escherichia_coli_P12b__.RAST.CDS.2844

5. Purine-Nucleoside Phosphorylase (Deoxyadenosine), EC 2.4.2.1
   2-deoxyadenosine + hydrogenphosphate <=> 2-Deoxy-D-ribose 1-phosphate + Adenine  (cytosol)
   Genes: Escherichia_coli_P12b__.RAST.CDS.5005 or Escherichia_coli_P12b__.RAST.CDS.2844

6. Purine-Nucleoside Phosphorylase (Deoxyguanosine), EC 2.4.2.1, 2.4.2.4
   Deoxyguanosine + hydrogenphosphate <=> 2-Deoxy-D-ribose 1-phosphate + Guanine  (cytosol)
   Genes: Escherichia_coli_P12b__.RAST.CDS.5005 or Escherichia_coli_P12b__.RAST.CDS.2844

7. Guanine Deaminase, EC 3.5.4.3
   Guanine + Water + proton => Ammonium + Xanthine  (cytosol)
   Genes: Escherichia_coli_P12b__.RAST.CDS.3360

8. Xanthine phosphoribosyltransferase, reversible, EC 2.4.2.22, 2.4.2.8
   Diphosphate + Xanthosine 5-phosphate <=> 5-Phospho-alpha-D-ribose 1-diphosphate + Xanthine  (cytosol)
   Genes: Escherichia_coli_P12b__.RAST.CDS.125 or Escherichia_coli_P12b__.RAST.CDS.287

9. Xanthine:NAD+ Oxidoreductase, EC 1.17.1.4
   Water + Nicotinamide adenine dinucleotide + Xanthine => proton + Nicotinamide adenine dinucleotide - reduced + Urate  (cytosol)
   Genes: Escherichia_coli_P12b__.RAST.CDS.3342 and Escherichia_coli_P12b__.RAST.CDS.3343 and Escherichia_coli_P12b__.RAST.CDS.3341

10. Purine-Nucleoside Phosphorylase (Guanosine), EC 2.4.2.1, 2.4.2.15
   Guanosine + hydrogenphosphate <=> Guanine + alpha-D-Ribose 1-phosphate  (cytosol)
   Genes: Escherichia_coli_P12b__.RAST.CDS.5005 or Escherichia_coli_P12b__.RAST.CDS.2844

11. adenosine hydrolase, EC 3.2.2.8
   Adenosine + Water => Adenine + D-ribose  (cytosol)
   Genes: Escherichia_coli_P12b__.RAST.CDS.2536 or Escherichia_coli_P12b__.RAST.CDS.27

12. allantoinase, EC 3.5.2.5
   Allantoin + Water => allantoate + proton  (cytosol)
   Genes: Escherichia_coli_P12b__.RAST.CDS.557

13. 5-Nucleotidase (IMP), EC 3.1.3.5, 3.1.3.99
   Water + IMP => Inosine + hydrogenphosphate  (cytosol)
   Genes: Escherichia_coli_P12b__.RAST.CDS.526

14. ureidoglycolate dehydrogenase, EC 1.1.1.154
   Nicotinamide adenine dinucleotide + (-)-Ureidoglycolate => proton + Nicotinamide adenine dinucleotide - reduced + Oxalureate  (cytosol)
   Genes: Escherichia_coli_P12b__.RAST.CDS.562

15. (S)-urdglyc[c]:nad[c]P+ oxidoreductase, EC 1.1.1.154
   Nicotinamide adenine dinucleotide phosphate + (-)-Ureidoglycolate <=> proton + Nicotinamide adenine dinucleotide phosphate - reduced + Oxalureate  (cytosol)
   Genes: Escherichia_coli_P12b__.RAST.CDS.562

Genes: Escherichia_coli_P12b__.RAST.CDS.568, Escherichia_coli_P12b__.RAST.CDS.569, Escherichia_coli_P12b__.RAST.CDS.1633, Escherichia_coli_P12b__.RAST.CDS.2536, Escherichia_coli_P12b__.RAST.CDS.27, Escherichia_coli_P12b__.RAST.CDS.557, Escherichia_coli_P12b__.RAST.CDS.3360, Escherichia_coli_P12b__.RAST.CDS.526, Escherichia_coli_P12b__.RAST.CDS.5005, Escherichia_coli_P12b__.RAST.CDS.2844, Escherichia_coli_P12b__.RAST.CDS.562, Escherichia_coli_P12b__.RAST.CDS.125, Escherichia_coli_P12b__.RAST.CDS.287, Escherichia_coli_P12b__.RAST.CDS.3342, Escherichia_coli_P12b__.RAST.CDS.3343, Escherichia_coli_P12b__.RAST.CDS.3341